AGORA 1.03 Bifidobacterium dentium ATCC 27678: Inositol phosphate metabolism
Organism: Bifidobacterium dentium ATCC 27678
4 reactions and 2 genes.

1. Myo-inositol-1-phosphate isomerase
   1D-myo-inositol 1-phosphate(2-) <=> D-Glucose 6-phosphate  (cytosol)
   Genes: 6666666.58910.peg.487

2. Myo-Inositol 1-Phosphatase, EC 3.1.3.25
   H2O + 1D-myo-inositol 1-phosphate(2-) => myo-inositol + phosphate  (cytosol)
   Genes: 6666666.58910.peg.2198

3. Myo-Inositol 3-Phosphatase, EC 3.1.3.25
   H2O + 1D-myo-inositol 3-phosphate(2-) => myo-inositol + phosphate  (cytosol)
   Genes: 6666666.58910.peg.2198

4. Myo-Inositol 4-Phosphatase, EC 3.1.3.25
   H2O + 1D-myo-inositol 4-phosphate(2-) => myo-inositol + phosphate  (cytosol)
   Genes: 6666666.58910.peg.2198

Genes: 6666666.58910.peg.487, 6666666.58910.peg.2198